One subsystem of output_orthofinder_from_IAI1 (PaulineGHG/aucomana), a genome-scale metabolic model of an organism or community that the file does not name: 3 reactions and 1 gene.

- cob(I)alamin-[corrinoid adenosyltranferase] + ATP → adenosylcob(III)alamin-[corrinoid adenosyltranferase] + triphosphate in the cytosol. cob(I)alamin adenolsyltransferase/cobinamide ATP-dependent adenolsyltransferase, encoded by SF1272.
- adenosylcob(III)alamin-[corrinoid adenosyltranferase] → adenosylcobalamin + a in the cytosol. cob(I)alamin adenolsyltransferase/cobinamide ATP-dependent adenolsyltransferase, encoded by SF1272.
- cob(II)alamin + a → cob(II)alamin-[corrinoid adenosyltranferase] in the cytosol. cob(I)alamin adenolsyltransferase/cobinamide ATP-dependent adenolsyltransferase, encoded by SF1272.

Subsystem: adenosylcobalamin salvage from cobalamin